One subsystem of Gut microbiome atlas model msp_0708, a genome-scale metabolic model of Ruminococcus sp. CAG:563 (metagenomic species pangenome msp_0708): 11 reactions.
The model file names no subsystems; reactions are grouped by the subsystem or pathway that their identifiers have in BiGG, VMH, KEGG or MetaCyc, so a group may be only a fragment of its pathway.

reaction | equation | compartment | EC | gene rule | PMID
L-Valine:pyruvate aminotransferase | Pyruvate + L-Valine <-> L-Alanine + 3-Methyl-2-oxobutanoate | cytosol | 2.6.1.66 | - | -
3-Carboxy-3-hydroxy-4-methylpentanoate 3-methyl-2-oxobutanoate-lyase | H2O + Acetyl-CoA + 3-Methyl-2-oxobutanoate -> CoA + H+ + 2-Isopropylmalate | cytosol | 2.3.3.13, 4.1.3.12 | - | -
2-Isopropylmalate hydro-lyase | 2-Isopropylmalate <-> H2O + 2-Isopropylmaleate | cytosol | 4.2.1.33 | - | -
3-Isopropylmalate hydro-lyase | 3-Isopropylmalate <-> H2O + 2-Isopropylmaleate | cytosol | 4.2.1.33 | - | -
(R)-2-Methylmalate hydro-lyase | D-Citramalate <-> H2O + Citraconate | cytosol | 4.2.1.35 | - | -
rxn02751 | H2O + Citraconate <-> D-erythro-3-Methylmalate | cytosol | - | - | -
(R)-2,3-Dihydroxy-3-methylbutanoate:NADP+ oxidoreductase | NADPH + H+ + 2-Oxo-3-hydroxyisovalerate -> NADP + 2,3-Dihydroxy-isovalerate | cytosol | 1.1.1.86 | - | -
2-aceto-2-hydroxybutanoate synthase | Pyruvate + H+ + 2-Oxobutyrate -> CO2 + 2-Aceto-2-hydroxybutanoate | cytosol | 4.1.3.18 | - | -
(S)-2-Aceto-2-hydroxybutanoate:NADP+ oxidoreductase (isomerizing) | 2-Aceto-2-hydroxybutanoate <-> (R)-3-Hydroxy-3-methyl-2-oxopentanoate | cytosol | 1.1.1.86, 5.4.99.3 | - | -
(R)-2,3-Dihydroxy-3-methylpentanoate:NADP+ oxidoreductase | NADPH + H+ + (R)-3-Hydroxy-3-methyl-2-oxopentanoate -> NADP + 2,3-Dihydroxy-3-methylvalerate | cytosol | 1.1.1.86 | - | -
(R)-2,3-Dihydroxy-3-methylpentanoate hydro-lyase | 2,3-Dihydroxy-3-methylvalerate -> H2O + 3MOP | cytosol | 4.2.1.9 | - | -

Subsystem: Valine, leucine and isoleucine biosynthesis